Starch and sucrose metabolism in an organism or community that the file does not name
Subsystem of C_comes (behzadk/ParaGEM), a genome-scale metabolic model of an organism or community that the file does not name. It holds 3 reactions and 6 genes.
The model file names no subsystems; reactions are grouped by the subsystem or pathway that their identifiers have in BiGG, VMH, KEGG or MetaCyc, so a group may be only a fragment of its pathway.

1. Beta-glucosidase (BGLA), EC 3.2.1.74
   H2O + Cellobiose → 2 D-Glucose  (cytosol)
   Genes: EEG89963_1 or EEG90412_1

2. Alpha glucosidase (MALT), EC 3.2.1.20
   H2O + Maltose → 2 D-Glucose  (cytosol)
   Genes: EEG89401_1 or EEG90499_1 or EEG91550_1

3. Maltose phosphorylase (MPL), EC 2.4.1.8
   Maltose + Phosphate → D-Glucose + Beta D Glucose 1 phosphate  (cytosol)
   Genes: EEG90985_1